Reactions with no subsystem in an organism or community that the file does not name (part 2 of 4)
Subsystem of iJP962_updated (auz107/DS_Lab), a genome-scale metabolic model of an organism or community that the file does not name. It holds 850 reactions and 726 genes.

- UDP-N-acetyl-D-glucosamine + Phosphoenolpyruvate <-> Orthophosphate + UDP-N-acetyl-3-(1-carboxyvinyl)-D-glucosamine in the cytosol. Phosphoenolpyruvate:UDP-N-acetyl-D-glucosamine1-carboxyvinyl-transferase, encoded by PP0964.
- NADPH + UDP-N-acetyl-3-(1-carboxyvinyl)-D-glucosamine + H+ -> UDP-N-acetylmuramate + NADP+ in the cytosol. UDP-N-acetylmuramate:NADP+ oxidoreductase (R), encoded by PP1904.
- UDP-N-acetylmuramate + ATP + L-Alanine -> UDP-N-acetylmuramoyl-L-alanine + Orthophosphate + H+ + ADP in the cytosol. UDP-N-acetylmuramate:L-alanine ligase (ADP-forming), encoded by PP1338.
- ATP + UDP-N-acetylmuramoyl-L-alanine + D-Glutamate -> ADP + UDP-N-acetylmuramoyl-L-alanyl-D-glutamate + Orthophosphate + H+ in the cytosol. UDP-N-acetylmuramoyl-L-alanine:D-glutamate ligase(ADP-forming), encoded by PP1335.
- ATP + UDP-N-acetylmuramoyl-L-alanyl-D-glutamate + meso-2,6-Diaminoheptanedioate -> ADP + Orthophosphate + UDP-N-acetylmuramoyl-L-alanyl-D-gamma-glutamyl-meso-2,6-diaminopimelate + H+ in the cytosol. UDP-N-acetylmuramoyl-L-alanyl-D-glutamate:meso-2,6-diaminoheptanedioate ligase (ADP-forming), encoded by PP1332.
- D-Alanyl-D-alanine + ATP + UDP-N-acetylmuramoyl-L-alanyl-D-gamma-glutamyl-meso-2,6-diaminopimelate -> UDP-N-acetylmuramoyl-L-alanyl-D-glutamyl-6-carboxy-L-lysyl-D-alanyl-D-alanine + Orthophosphate + H+ + ADP in the cytosol. UDP-N-acetylmuramoyl-L-alanyl-D-glutamyl-meso-2,6-diaminoheptanedioate:D-alanyl-D-alanine ligase(ADP-forming), encoded by PP1333.
- UDP-N-acetyl-D-glucosamine <-> UDP-N-acetyl-D-mannosamine in the cytosol. UDP-N-acetyl-D-glucosamine 2-epimerase, encoded by PP1811.
- H2O + Acetyl-CoA + Oxaloacetate -> CoA + Citrate + H+ in the cytosol. Citrate oxaloacetate-lyase ((pro-3S)-CH2COO- -< acetyl-CoA) (R), encoded by PP4194.
- Citrate + 3 H+ <-> H2O + cis-Aconitate in the cytosol. Citrate hydro-lyase, encoded by PP2336 or PP2339 or PP2112.
- 3 H+ + Isocitrate <-> cis-Aconitate + H2O in the cytosol. Isocitrate hydro-lyase, encoded by PP2336 or PP2339 or PP2112.
- 3-Methyl-2-oxobutanoate + H2O + Acetyl-CoA -> 2-Isopropylmalate + CoA + H+ in the cytosol. 3-Carboxy-3-hydroxy-4-methylpentanoate3-methyl-2-oxobutanoate-lyase (CoA-acetylating) (R), encoded by PP1025.
- 2-Isopropylmalate <-> 2-Isopropylmaleate + H2O in the cytosol. 2-Isopropylmalate hydro-lyase, encoded by PP1986 and PP1985.
- 3-Isopropylmalate <-> 2-Isopropylmaleate + H2O in the cytosol. 3-Isopropylmalate hydro-lyase, encoded by PP1986 and PP1985.
- Acetyl-CoA + ATP + HCO3- <-> ADP + Malonyl-CoA + Orthophosphate + H+ in the cytosol. Acetyl-CoA:carbon-dioxide ligase (ADP-forming), encoded by PP1996 and PP1607 and PP0558 and PP0559.
- Acetyl-CoA + Propanoyl-CoA <-> 2-Methylacetoacetyl-CoA + CoA in the cytosol. Propanoyl-CoA:acetyl-CoA C-acyltransferase, encoded by PP2137 or PP3280.
- (2S,3S)-3-Hydroxy-2-methylbutanoyl-CoA + NAD+ <-> NADH + H+ + 2-Methylacetoacetyl-CoA in the cytosol. (2S,3S)-3-Hydroxy-2-methylbutanoyl-CoA:NAD+ oxidoreductase, encoded by PP2136 or PP2047 or PP0302 or PP2214.
- Butanoyl-CoA + Acetyl-CoA <-> CoA + 3-Oxohexanoyl-CoA in the cytosol. Acetyl-CoA:acetyl-CoA C-acetyltransferase, encoded by PP2137 or PP3280.
- NAD+ + (S)-Hydroxyhexanoyl-CoA <-> H+ + 3-Oxohexanoyl-CoA + NADH in the cytosol. (S)-Hydroxyhexanoyl-CoA:NAD+ oxidoreductase, encoded by PP2136 or PP2047 or PP0302 or PP2214.
- Acetyl-CoA + L-Homoserine <-> CoA + O-Acetyl-L-homoserine in the cytosol. Homoserine O-acetyltransferase, encoded by PP5097.
- O-Acetyl-L-homoserine + Methanethiol -> H+ + Acetate + L-Methionine in the cytosol. O-Acetyl-L-homoserine acetate-lyase (adding methanethiol), encoded by PP2528.
- 2-keto-4-methylthiobutyrate + L-Glutamate <-> 2-Oxoglutarate + L-Methionine in the cytosol. UNK3, encoded by PP3590 or PP1972.
- L-2-Aminoadipate + H+ + 2-Oxoglutarate -> 2-Oxoadipate + L-Glutamate in the cytosol. L-2-Aminoadipate:2-oxoglutarate aminotransferase, no gene assigned.
- L-Alanine + 2-Oxoglutarate <-> L-Glutamate + Pyruvate in the cytosol. L-Alanine:2-oxoglutarate aminotransferase, encoded by PP1872.
- H2O + ATP + Pyruvate -> Phosphoenolpyruvate + AMP + Orthophosphate + 2 H+ in the cytosol. ATP:pyruvate,water phosphotransferase, encoded by PP2082.
- Phosphoenolpyruvate + H2O + D-Erythrose 4-phosphate -> Orthophosphate + 2-Dehydro-3-deoxy-D-arabino-heptonate 7-phosphate in the cytosol. Phosphoenolpyruvate:D-erythrose-4-phosphateC-(1-carboxyvinyl)transferase (phosphate hydrolysing,2-carboxy-2-oxoethyl-forming), encoded by (PP1866) or (PP2324) or (PP3080).
- 2-Dehydro-3-deoxy-D-arabino-heptonate 7-phosphate -> 3-Dehydroquinate + Orthophosphate in the cytosol. 2-Dehydro-3-deoxy-D-arabino-heptonate 7-phosphate phosphate-lyase(cyclyzing), encoded by PP5078.
- 3-Dehydroquinate <-> 3-Dehydroshikimate + H2O in the cytosol. 3-Dehydroquinate hydro-lyase, encoded by (PP2407) or (PP3003) or (PP0560).
- NADP+ + Shikimate <-> 3-Dehydroshikimate + H+ + NADPH in the cytosol. Shikimate:NADP+ 5-oxidoreductase, encoded by PP0074 or PP2406 or PP3002 or PP3768.
- 3-Dehydroshikimate <-> 3,4-Dihydroxybenzoate + H2O in the cytosol. 3-Dehydroshikimate hydro-lyase, encoded by (PP2407) or (PP3003) or (PP0560).
- 3,4-Dihydroxybenzoate + Oxygen -> 3-Carboxy-cis,cis-muconate + 2 H+ in the cytosol. Protocatechuate:oxygen 3,4-oxidoreductase (decyclizing), encoded by PP4656 and PP4655.
- 2-Carboxy-2,5-dihydro-5-oxofuran-2-acetate <-> H+ + 3-Carboxy-cis,cis-muconate in the cytosol. 2-Carboxy-2,5-dihydro-5-oxofuran-2-acetate lyase (decyclizing), encoded by PP1379.
- H+ + Oxygen + 3,4-Dihydroxybenzoate -> 4-Carboxy-2-hydroxymuconate semialdehyde in the cytosol. Protocatechuate:oxygen 4,5-oxidoreductase (decyclizing), encoded by PP2518.
- H2O + CO2 + Phosphoenolpyruvate -> Orthophosphate + H+ + Oxaloacetate in the cytosol. Orthophosphate:oxaloacetate carboxyl-lyase (phosphorylating) (R), encoded by PP1505.
- Propanoyl-CoA + H2O + Oxaloacetate -> 2-Methylcitrate + CoA + H+ in the cytosol. 2-Methylcitrate oxaloacetate-lyase (R), encoded by PP2335.
- 2-Methylcitrate -> (Z)-But-2-ene-1,2,3-tricarboxylate + H2O in the cytosol. 2-Hydroxybutane-1,2,3-tricarboxylate hydro-lyase, encoded by PP2338.
- (2S,3R)-3-Hydroxybutane-1,2,3-tricarboxylate <-> H2O + (Z)-But-2-ene-1,2,3-tricarboxylate in the cytosol. (2S,3R)-3-Hydroxybutane-1,2,3-tricarboxylate hydro-lyase, encoded by PP2336.
- (S)-Malate + NAD+ <-> H+ + NADH + Oxaloacetate in the cytosol. (S)-Malate:NAD+ oxidoreductase, encoded by (PP3591) or (PP0654).
- ATP + HCO3- + Pyruvate <-> ADP + Orthophosphate + Oxaloacetate + H+ in the cytosol. Pyruvate:carbon-dioxide ligase (ADP-forming), encoded by PP5437 and PP5348.
- L-Aspartate + 2-Oxoglutarate <-> L-Glutamate + Oxaloacetate in the cytosol. L-Aspartate:2-oxoglutarate aminotransferase, no gene assigned.
- L-Glutamate <-> D-Glutamate in the cytosol. L-Glutamate racemase, encoded by PP0736.
- L-Phenylalanine + 2-Oxoglutarate <-> Phenylpyruvate + L-Glutamate in the cytosol. L-Phenylalanine:2-oxoglutarate aminotransferase, encoded by PP1972 or PP3590 or PP0967.
- L-Tyrosine + 2-Oxoglutarate <-> 3-(4-Hydroxyphenyl)pyruvate + L-Glutamate in the cytosol. L-Tyrosine:2-oxoglutarate aminotransferase, encoded by PP1972 or PP3590 or PP0967.
- 2-Oxoglutarate + beta-Alanine <-> L-Glutamate + 3-Oxopropanoate in the cytosol. 3-Aminopropanoate:2-oxoglutarate aminotransferase, encoded by PP0214.
- 2-Oxoglutarate + L-Leucine <-> L-Glutamate + 4-Methyl-2-oxopentanoate in the cytosol. L-Leucine:2-oxoglutarate aminotransferase, encoded by PP3511.
- 2-Oxoglutarate + L-Valine <-> 3-Methyl-2-oxobutanoate + L-Glutamate in the cytosol. L-Valine:2-oxoglutarate aminotransferase, encoded by PP3511.
- 2-Oxoglutarate + L-Isoleucine <-> (S)-3-Methyl-2-oxopentanoate + L-Glutamate in the cytosol. L-Isoleucine:2-oxoglutarate aminotransferase, encoded by PP3511.
- N2-Acetyl-L-ornithine + 2-Oxoglutarate <-> N-Acetyl-L-glutamate 5-semialdehyde + L-Glutamate in the cytosol. N2-Acetyl-L-ornithine:2-oxoglutarate aminotransferase, encoded by (PP4481) or (PP0372).
- L-Histidinol phosphate + 2-Oxoglutarate <-> L-Glutamate + 3-(Imidazol-4-yl)-2-oxopropyl phosphate in the cytosol. 5-Amino-2-oxopentanoate:2-oxoglutarate aminotransferase, encoded by PP0967.
- O-Phospho-L-serine + 2-Oxoglutarate <-> L-Glutamate + 3-Phosphonooxypyruvate in the cytosol. 3-Phosphoserine:2-oxoglutarate aminotransferase, encoded by PP1768.
- 2-Oxoglutarate + O-Phospho-4-hydroxy-L-threonine <-> L-Glutamate + 2-Oxo-3-hydroxy-4-phosphobutanoate in the cytosol. O-Phospho-4-hydroxy-L-threonine:2-oxoglutarate aminotransferase, encoded by PP1768.
- 4-Aminobutanoate + 2-Oxoglutarate <-> Succinate semialdehyde + L-Glutamate in the cytosol. 4-Aminobutanoate:2-oxoglutarate aminotransferase, encoded by PP0214.
- N-Succinyl-LL-2,6-diaminoheptanedioate + 2-Oxoglutarate <-> L-Glutamate + N-Succinyl-2-L-amino-6-oxoheptanedioate in the cytosol. N-Succinyl-L-2,6-diaminoheptanedioate:2-ocoglytarateamino-transferase, encoded by PP1588.
- H2O + L-Glutamate + NADP+ <-> NADPH + NH4+ + H+ + 2-Oxoglutarate in the cytosol. glutamate dehydrogenase (NADP), encoded by PP0675.
- 2-Oxoglutarate + 5-Aminopentanoate -> L-Glutamate + 5-Oxopentanoate in the cytosol. 5-Aminopentanoate:2-oxoglutarate aminotransferase, encoded by PP0214.
- 2-Oxoglutarate + L-2,4-Diaminobutanoate <-> L-Aspartate 4-semialdehyde + L-Glutamate in the cytosol. L-2,4-diaminobutyrate:2-ketoglutarate 4-aminotransferase, PvdH, encoded by PP4223 and PP2800.
- L-Aspartate 4-semialdehyde + Pyruvate -> 2 H2O + 2,3-Dihydrodipicolinate + H+ in the cytosol. L-Aspartate-4-semialdehyde hydro-lyase (adding pyruvate andcyclizing), encoded by (PP1257) or (PP2036) or (PP1237).
- NADPH + 2,3-Dihydrodipicolinate + H+ -> 2,3,4,5-Tetrahydrodipicolinate + NADP+ in the cytosol. 2,3,4,5-Tetrahydrodipicolinate:NADP+ oxidoreductase (R), encoded by PP4725.
- 2,3,4,5-Tetrahydrodipicolinate + H2O + Succinyl-CoA -> N-Succinyl-2-L-amino-6-oxoheptanedioate + CoA in the cytosol. Succinyl-CoA:2,3,4,5-tetrahydropyridine-2-carboxylateN-succinyltransferase, encoded by PP1530.
- L-Homoserine + NADP+ <-> L-Aspartate 4-semialdehyde + H+ + NADPH in the cytosol. L-Homoserine:NADP+ oxidoreductase, encoded by PP1470.
- Orthophosphate + L-Aspartate 4-semialdehyde + NADP+ <-> NADPH + H+ + 4-Phospho-L-aspartate in the cytosol. L-Aspartate-4-semialdehyde:NADP+ oxidoreductase (phosphorylating), encoded by (PP1992) or (PP1989).
- L-Aspartate + ATP <-> ADP + 4-Phospho-L-aspartate in the cytosol. ATP:L-aspartate 4-phosphotransferase, encoded by PP4473.
- H2O + 5-Oxopentanoate + NAD+ -> NADH + Glutarate + 2 H+ in the cytosol. Glutarate-semialdehyde:NAD+ oxidoreductase, encoded by PP0213.
- Glutarate + ATP + CoA -> ADP + Orthophosphate + Glutaryl-CoA in the cytosol. Glutarate:CoA ligase (ADP-forming), no gene assigned.
- Glutaryl-CoA + H+ + FAD -> Crotonoyl-CoA + CO2 + FADH2 in the cytosol. Glutaryl-CoA:(acceptor) 2,3-oxidoreductase (decarboxylating), encoded by PP0158.
- (S)-3-Hydroxybutanoyl-CoA <-> Crotonoyl-CoA + H2O in the cytosol. (S)-3-Hydroxybutanoyl-CoA hydro-lyase, encoded by PP2136 or PP4066 or PP1412 or PP1845 or PP4030.
- Oxygen + 2-Oxoglutarate + Taurine -> Sulfite + Aminoacetaldehyde + Succinate + H+ + CO2 in the cytosol. Taurine, 2-oxoglutarate:O2 oxidoreductase (sulfite-forming), encoded by (PP0169) or (PP0230).
- ATP + CoA + Succinate <-> ADP + Orthophosphate + Succinyl-CoA in the cytosol. Succinate:CoA ligase (ADP-forming), encoded by PP4185 and PP4186.
- Succinyl-CoA + L-Homoserine -> O-Succinyl-L-homoserine + CoA in the cytosol. Succinyl-CoA:L-homoserine O-succinyltransferase, encoded by PP5097.
- O-Succinyl-L-homoserine + H2O -> 2-Oxobutanoate + Succinate + H+ + NH4+ in the cytosol. O-Succinyl-L-homoserine succinate-lyase (adding cysteine), encoded by PP0659.
- Succinate + FAD <-> FADH2 + Fumarate in the cytosol. Succinate:(acceptor) oxidoreductase, encoded by PP4190 and PP4191 and PP4192 and PP4193.
- (S)-Dihydroorotate + Fumarate -> Orotate + Succinate in the cytosol. (S)-Dihydroorotate:fumarate oxidoreductase, encoded by PP2095.
- (2S,3R)-3-Hydroxybutane-1,2,3-tricarboxylate <-> Succinate + Pyruvate in the cytosol. (2S,3R)-3-Hydroxybutane-1,2,3-tricarboxylate pyruvate-lyase, encoded by PP2334.
- Pyruvate + CoA + NAD+ -> NADH + Acetyl-CoA + CO2 in the cytosol. Pyruvate:NAD+ 2-oxidoreductase (CoA-acetylating), encoded by PP0338 and PP0339 and (PP4187 or PP5366).
- Acetyl-CoA + Octanoyl-CoA <-> CoA + 3-Oxodecanoyl-CoA in the cytosol. Octanoyl-CoA:acetyl-CoA C-acyltransferase, encoded by PP2137 or PP3280.
- NAD+ + (S)-Hydroxydecanoyl-CoA <-> H+ + 3-Oxodecanoyl-CoA + NADH in the cytosol. (S)-Hydroxydecanoyl-CoA:NAD+ oxidoreductase, encoded by PP2136 or PP2047 or PP0302 or PP2214.
- Acetyl-CoA + Tetradecanoyl-CoA <-> CoA + 3-Oxopalmitoyl-CoA in the cytosol. Myristoyl-CoA:acetylCoA C-myristoyltransferase, encoded by PP2137 or PP3280.
- (S)-3-Hydroxyhexadecanoyl-CoA + NAD+ <-> H+ + NADH + 3-Oxopalmitoyl-CoA in the cytosol. (S)-3-Hydroxyhexadecanoyl-CoA:NAD+ oxidoreductase, encoded by PP2136 or PP2047 or PP0302 or PP2214.
- Orthophosphate + Acetyl-CoA <-> Acetyl phosphate + CoA in the cytosol. Acetyl-CoA:orthophosphate acetyltransferase, encoded by PP0774.
- 2 Acetyl-CoA <-> Acetoacetyl-CoA + CoA in the cytosol. Acetyl-CoA:acetyl-CoA C-acetyltransferase, encoded by PP2051 or PP2215 or PP3754 or PP4636 or PP0582 or PP2137 or PP3280.
- Acetoacetate + Succinyl-CoA <-> Acetoacetyl-CoA + Succinate in the cytosol. Succinyl-CoA:3-oxo-acid CoA-transferase, encoded by PP3123 and PP3122.
- Succinyl-CoA + 3-Oxoadipate <-> 3-Oxoadipyl-CoA + Succinate in the cytosol. Succinyl-CoA:3-oxoadipate CoA-transferase, encoded by (PP3951 and PP3952) or (PP3122 and PP3123).
- 3-Oxoadipyl-CoA + CoA -> Acetyl-CoA + Succinyl-CoA in the cytosol. Succinyl-CoA:acetyl-CoA C-acyltransferase (R), encoded by PP2137 or PP3280 or PP1377.
- Acetyl-CoA + Decanoyl-CoA <-> CoA + 3-Oxododecanoyl-CoA in the cytosol. Decanoyl-CoA:acetyl-CoA C-acyltransferase, encoded by PP2137 or PP3280.
- NAD+ + (S)-3-Hydroxydodecanoyl-CoA <-> H+ + NADH + 3-Oxododecanoyl-CoA in the cytosol. (S)-3-Hydroxydodecanoyl-CoA:NAD+ oxidoreductase, encoded by PP2136 or PP2047 or PP0302 or PP2214.
- Acetyl-CoA + Hexanoyl-CoA <-> CoA + 3-Oxooctanoyl-CoA in the cytosol. Hexanoyl-CoA:acetyl-CoA C-acyltransferase, encoded by PP2137 or PP3280.
- NAD+ + (S)-Hydroxyoctanoyl-CoA <-> H+ + 3-Oxooctanoyl-CoA + NADH in the cytosol. (S)-Hydroxyoctanoyl-CoA:NAD+ oxidoreductase, encoded by PP2136 or PP2047 or PP0302 or PP2214.
- Acetyl-CoA + Lauroyl-CoA <-> 3-Oxotetradecanoyl-CoA + CoA in the cytosol. Lauroyl-CoA:acetyl-CoA C-acyltransferase, encoded by PP2137 or PP3280.
- NAD+ + (S)-3-Hydroxytetradecanoyl-CoA <-> 3-Oxotetradecanoyl-CoA + NADH + H+ in the cytosol. (S)-3-Hydroxytetradecanoyl-CoA:NAD+ oxidoreductase, encoded by PP2136 or PP2047 or PP0302 or PP2214.
- Succinyl-CoA + L-Arginine <-> H+ + N2-Succinyl-L-arginine + CoA in the cytosol. Succinyl-CoA:L-arginine N2-succinyltransferase, encoded by (PP4479) or (PP4480).
- 2 H2O + N2-Succinyl-L-arginine + 2 H+ -> N2-Succinyl-L-ornithine + CO2 + 2 NH4+ in the cytosol. N2-Succinyl-L-arginine +h+ >=< N2-Succinyl-L-ornithine + CO2 + 2 NH4, encoded by PP4477.
- (S)-3-Hydroxybutanoyl-CoA + NAD+ <-> NADH + Acetoacetyl-CoA + H+ in the cytosol. (S)-3-Hydroxybutanoyl-CoA:NAD+ oxidoreductase, encoded by PP2136 or PP2047 or PP0302 or PP2214.
- NH4+ + Hydrogen sulfide + Pyruvate -> L-Cysteine + H2O in the cytosol. L-Cysteine L-homocysteine-lyase (deaminating) (R), encoded by PP4594.
- L-Cysteine + O-Acetyl-L-homoserine -> L-Cystathionine + H+ + Acetate in the cytosol. O-Acetyl-L-homoserine succinate-lyase (adding cysteine), encoded by PP0659.
- L-Cysteine + O-Succinyl-L-homoserine -> L-Cystathionine + H+ + Succinate in the cytosol. O-Succinyl-L-homoserine succinate-lyase (adding cysteine), encoded by PP0659.
- 2-Oxobutanoate + L-Cysteine + NH4+ -> L-Cystathionine + H2O in the cytosol. L-Cystathionine Lysteine-lyase (deaminating) (R), encoded by PP4594.
- D-4'-Phosphopantothenate + CTP + L-Cysteine -> Pyrophosphate + CMP + (R)-4'-Phosphopantothenoyl-L-cysteine + H+ in the cytosol. phosphopantothenate-cysteine ligase, encoded by PP5285.
- (R)-4'-Phosphopantothenoyl-L-cysteine + H+ -> Pantetheine 4'-phosphate + CO2 in the cytosol. N-[(R)-4'-Phosphopantothenoyl]-L-cysteine carboxy-lyase, encoded by PP5285.
- Pantetheine 4'-phosphate + H+ + ATP <-> Pyrophosphate + Dephospho-CoA in the cytosol. ATP:pantetheine-4'-phosphate adenylyltransferase, encoded by PP5123.
- ATP + Dephospho-CoA -> H+ + CoA + ADP in the cytosol. ATP:dephospho-CoA 3'-phosphotransferase, encoded by PP0631.
- tRNA(Cys) + ATP + L-Cysteine -> AMP + L-Cysteinyl-tRNA(Cys) + Pyrophosphate in the cytosol. Cysteinyl-tRNA synthetase, encoded by PP2905.
- H+ + 2 Pyruvate -> CO2 + (S)-2-Acetolactate in the cytosol. (S)-2-Acetolactate pyruvate-lyase (carboxylating) (R), encoded by PP4679 and (PP4680 or PP1157 or PP3365 or PP1394).
- H+ + (S)-2-Acetolactate <-> (R)-3-Hydroxy-3-methyl-2-oxobutanoate in the cytosol. (S)-2-Acetolactate methylmutase, encoded by PP4678.
- NADP+ + (R)-2,3-Dihydroxy-3-methylbutanoate <-> NADPH + (R)-3-Hydroxy-3-methyl-2-oxobutanoate in the cytosol. (R)-2,3-Dihydroxy-3-methylbutanoate:NADP+ oxidoreductase(isomerizing), encoded by PP4678.
- H+ + 2-Oxobutanoate + Pyruvate -> (S)-2-Aceto-2-hydroxybutanoate + CO2 in the cytosol. 2-aceto-2-hydroxybutanoate synthesis, encoded by PP4679 and (PP4680 or PP1157 or PP3365 or PP1394).
- (S)-2-Aceto-2-hydroxybutanoate + H+ + NADPH -> NADP+ + (R)-2,3-Dihydroxy-3-methylpentanoate in the cytosol. ketol-acid reductoisomerase (2-Aceto-2-hydroxybutanoate), encoded by PP4678.
- (R)-2,3-Dihydroxy-3-methylpentanoate -> (S)-3-Methyl-2-oxopentanoate + H2O in the cytosol. Dihydroxy-acid dehydratase (2,3-dihydroxy-3-methylpentanoate), encoded by PP5128.
- CoA + (S)-3-Methyl-2-oxopentanoate + NAD+ -> NADH + CO2 + 2-Methylbutanoyl-CoA in the cytosol. 3-Methyl-2-oxopentanoate:NAD+ oxidoreductase(CoA-mehtylpropanoylating), encoded by PP4404 and PP4401 and PP4402 and PP4403.
- 2-Methylbutanoyl-CoA + FAD <-> 2-Methylbut-2-enoyl-CoA + FADH2 in the cytosol. 2-Methylbutanoyl-CoA:(acceptor) 2,3-oxidoreductase, encoded by PP2216 or PP2437 or PP4948 or PP3725 or PP4064.
- (2S,3S)-3-Hydroxy-2-methylbutanoyl-CoA <-> 2-Methylbut-2-enoyl-CoA + H2O in the cytosol. (2S,3S)-3-Hydroxy-2-methylbutanoyl-CoA hydro-liase, encoded by PP2136 or PP4066 or PP1412 or PP1845 or PP4030.
- L-Isoleucine + H2O + NAD+ <-> NADH + (S)-3-Methyl-2-oxopentanoate + H+ + NH4+ in the cytosol. L-Isoleucine:NAD+ oxidoreductase(deaminating), encoded by PP4617.
- D-4-Hydroxy-2-oxoglutarate <-> Glyoxylate + 2 H+ + Pyruvate in the cytosol. D-4-Hydroxy-2-oxoglutarate glyoxylate-lyase, encoded by PP1024.
- (R)-Lactate + NAD+ <-> H+ + NADH + Pyruvate in the cytosol. (R)-Lactate:NAD+ oxidoreductase, encoded by PP1649.
- 3-Oxopropanoate + L-Alanine <-> Pyruvate + beta-Alanine in the cytosol. L-Alanine:3-oxopropanoate aminotransferase, encoded by PP0596.
- (2-Aminoethyl)phosphonate + Pyruvate <-> L-Alanine + Phosphonoacetaldehyde in the cytosol. (2-Aminoethyl)phosphonate:pyruvate aminotransferase, encoded by PP2209.
- 6-Carboxyhexanoyl-CoA + H+ + L-Alanine -> 8-Amino-7-oxononanoate + CoA + CO2 in the cytosol. 6-Carboxyhexanoyl-CoA:L-alanine C-carboxyhexanoyltransferase(decarboxylating), encoded by PP0363.
- 8-Amino-7-oxononanoate + S-Adenosyl-L-methionine <-> 7,8-Diaminononanoate + S-Adenosyl-4-methylthio-2-oxobutanoate in the cytosol. S-Adenosyl-L-methionine:8-amino-7-oxononanoate aminotransferase, encoded by PP4984.
- ATP + 7,8-Diaminononanoate + CO2 <-> ADP + Orthophosphate + Dethiobiotin + 3 H+ in the cytosol. 7,8-Diaminononanoate:carbon-dioxide cyclo-ligase, encoded by PP0366.
- 2 S-Adenosyl-L-methionine + Sulfur + Dethiobiotin -> 2 L-Methionine + 2 5'-Deoxyadenosine + Biotin in the cytosol. dethiobiotin:sulfur sulfurtransferase, encoded by PP0362.
- ATP + Biotin + H+ -> Biotinyl-5'-AMP + Pyrophosphate in the cytosol. Biotin:CoA ligase (AMP-forming), encoded by PP0437.
- L-Alanine <-> D-Alanine in the cytosol. L-Alanine racemase, encoded by (PP3722) or (PP5269).
- D-Alanine + H2O + FAD -> Pyruvate + NH4+ + FADH2 in the cytosol. D-Amino acid dehydrogenase, encoded by PP4434 or PP5270.
- L-Alanine + (S)-Methylmalonate semialdehyde <-> H+ + L-3-Amino-isobutanoate + Pyruvate in the cytosol. L-Alanine:3-oxopropanoate aminotransferase, encoded by PP0596.
- 2-Dehydro-3-deoxy-6-phospho-D-gluconate <-> Pyruvate + D-Glyceraldehyde 3-phosphate in the cytosol. 2-dehydro-3-deoxy-D-gluconate-6-phosphateD-glyceraldehyde-3-phosphate-lyase, encoded by PP1024.
- 4-Hydroxybenzoate + Pyruvate <-> Chorismate in the cytosol. 4-Hydroxybenzoate + Pyruvate >=< Chorismate, encoded by PP5317.
- L-Glutamine + Chorismate -> Anthranilate + H+ + Pyruvate + L-Glutamate in the cytosol. Chorismate pyruvate-lyase (amino-accepting), encoded by PP0420 and PP0417.
- N-(5-Phospho-D-ribosyl)anthranilate + Pyrophosphate <-> Anthranilate + 5-Phospho-alpha-D-ribose 1-diphosphate in the cytosol. N-(5-Phospho-D-ribosyl)anthranilate:pyrophosphatephosphoribosyl-transferase, encoded by PP0421.
- 2 H+ + Pyridine-2,3-dicarboxylate + 5-Phospho-alpha-D-ribose 1-diphosphate -> Pyrophosphate + CO2 + Nicotinate D-ribonucleotide in the cytosol. Nicotinate-nucleotide:pyrophosphate phosphoribosyltransferase(carboxylating) (R), encoded by PP0787.
- Nicotinate D-ribonucleotide + Dimethylbenzimidazole -> N1-(5-Phospho-alpha-D-ribosyl)-5,6-dimethylbenzimidazole + Nicotinate + H+ in the cytosol. Nicotinate-nucleotide:dimethylbenzimidazolephospho-D-ribosyltransferase, encoded by PP1679.
- Nicotinate D-ribonucleotide + Pyrophosphate <-> H+ + 5-Phospho-alpha-D-ribose 1-diphosphate + Nicotinate in the cytosol. Nicotinate D-ribonucleotide:pyrophosphate phosphoribosyltransferase, encoded by PP4868.
- ATP + D-Ribose 5-phosphate <-> 5-Phospho-alpha-D-ribose 1-diphosphate + H+ + AMP in the cytosol. ATP:D-ribose-5-phosphate pyrophosphotransferase, encoded by PP0722.
- Phosphoribosyl-ATP + Pyrophosphate <-> 5-Phospho-alpha-D-ribose 1-diphosphate + ATP in the cytosol. 1-(5-Phospho-D-ribosyl)-ATP:pyrophosphate phosphoribosyl-transferase, encoded by PP0965.
- GMP + Pyrophosphate <-> 5-Phospho-alpha-D-ribose 1-diphosphate + Guanine in the cytosol. GMP:pyrophosphate phosphoribosyltransferase, encoded by PP0747.
- Orotidine 5'-phosphate + Pyrophosphate <-> Orotate + 5-Phospho-alpha-D-ribose 1-diphosphate in the cytosol. Orotidine-5'-phosphate:pyrophosphate phosphoribosyltransferase, encoded by PP5291.
- Pyrophosphate + Xanthosine 5'-phosphate <-> Xanthine + 5-Phospho-alpha-D-ribose 1-diphosphate in the cytosol. XMP:pyrophosphate phosphoribosyltransferase, encoded by PP0747.
- 1-(5'-Phosphoribosyl)-5-amino-4-imidazolecarboxamide + Pyrophosphate <-> 5-Phospho-alpha-D-ribose 1-diphosphate + 5-Amino-4-imidazolecarboxyamide in the cytosol. 1-(5'-Phosphoribosyl)-5-amino-4-imidazolecarboxamide:pyrophosphatephosphoribosyltransferase, encoded by PP4266.
- AMP + Pyrophosphate <-> Adenine + 5-Phospho-alpha-D-ribose 1-diphosphate in the cytosol. AMP:pyrophosphate phosphoribosyltransferase, encoded by PP4266.
- IMP + Pyrophosphate <-> 5-Phospho-alpha-D-ribose 1-diphosphate + Hypoxanthine in the cytosol. IMP:pyrophosphate phosphoribosyltransferase, encoded by PP0747.
- Hypoxanthine + H2O + NAD+ -> Xanthine + NADH + H+ in the cytosol. Xanthine:NAD+ oxidoreductase, encoded by PP4279 and PP4278.
- Xanthine + H2O + NAD+ -> Urate + NADH + H+ in the cytosol. Xanthine:NAD+ oxidoreductase, encoded by PP4278 or PP4279.
- 2 H2O + Urate + Oxygen -> H2O2 + CO2 + Allantoin in the cytosol. uricase, encoded by PP3099.
- H2O + Allantoin -> H+ + Allantoate in the cytosol. Allantoin amidohydrolase, encoded by PP4286.
- H2O + Guanine + H+ -> Xanthine + NH4+ in the cytosol. Guanine aminohydrolase, encoded by PP4281.
- Nicotinate D-ribonucleotide + H2O <-> Nicotinate D-ribonucleoside + Orthophosphate in the cytosol. Nicotinate D-ribonucleotide phosphohydrolase, encoded by (PP1414) or (PP1620) or (PP2531).
- Nicotinate D-ribonucleotide + H+ + ATP <-> Deamino-NAD+ + Pyrophosphate in the cytosol. ATP:nicotinamide-nucleotide adenylyltransferase, encoded by PP4810.
- Deamino-NAD+ + ATP + NH4+ -> AMP + NAD+ + H+ + Pyrophosphate in the cytosol. NADS1, encoded by PP4869.
- Chorismate -> Prephenate in the cytosol. Chorismate pyruvatemutase, encoded by PP1769.
- Prephenate + H+ -> Phenylpyruvate + H2O + CO2 in the cytosol. Prephenate hydro-lyase (decarboxylating), encoded by PP1769.
- Phenylpyruvate + H+ + Oxygen -> CO2 + 2-Hydroxyphenylacetate in the cytosol. Phenylpyruvate:oxygen oxidoreductase (hydroxylating,decarboxylating), encoded by PP2554 or PP3433.
- Prephenate + NAD+ -> 3-(4-Hydroxyphenyl)pyruvate + CO2 + NADH in the cytosol. Prephenate:NAD+ oxidoreductase(decarboxylating), encoded by PP1770.
- 3-(4-Hydroxyphenyl)pyruvate + Oxygen -> CO2 + Homogentisate in the cytosol. 4-Hydroxyphenylpyruvate:oxygen oxidoreductase(hydroxylating,decarboxylating), encoded by (PP2554) or (PP3433).
- Oxygen + Homogentisate -> H+ + 4-Maleylacetoacetate in the cytosol. Homogentisate:oxygen 1,2-oxidoreductase (decyclizing), encoded by PP4621.
- 4-Maleylacetoacetate -> 4-Fumarylacetoacetate in the cytosol. 4-Maleylacetoacetate cis-trans-isomerase, encoded by PP4619.
- 4-Fumarylacetoacetate + H2O -> Fumarate + Acetoacetate + H+ in the cytosol. 4-Fumarylacetoacetate fumarylhydrola (R), encoded by PP4620.
- (S)-Malate <-> Fumarate + H2O in the cytosol. (S)-Malate hydro-lyase, encoded by (PP1755) or (PP0897) or (PP0944).
- N6-(1,2-Dicarboxyethyl)-AMP <-> Fumarate + AMP in the cytosol. N6-(1,2-Dicarboxyethyl)AMP AMP-lyase, encoded by PP4016.
- N-(L-Arginino)succinate <-> Fumarate + L-Arginine in the cytosol. N-(L-Argininosuccinate) arginie-lyase, encoded by PP0184.
- H2O + L-Arginine -> NH4+ + L-Citrulline in the cytosol. L-Arginine iminohydrolase, encoded by PP1001.
- L-Aspartate + L-Citrulline + ATP -> Pyrophosphate + AMP + H+ + N-(L-Arginino)succinate in the cytosol. L-Citrulline:L-aspartate ligase (AMP-forming), encoded by PP1088.
- L-Ornithine + Carbamoyl phosphate <-> L-Citrulline + Orthophosphate + H+ in the cytosol. Carbamoyl-phosphate:L-ornithine carbamoyltransferase, encoded by (PP1079) or (PP1000).
- H+ + L-Arginine -> CO2 + Agmatine in the cytosol. L-Arginine carboxy-lyase, encoded by PP0567.
- Agmatine + H2O -> NH4+ + N-Carbamoylputrescine in the cytosol. Agmatine iminohydrolase, encoded by PP0266.
- H2O + Agmatine -> Urea + Putrescine in the cytosol. Agmatine amidinohydrolase, encoded by (PP2196) or (PP4523).
- H2O + 2 H+ + Urea -> 2 NH4+ + CO2 in the cytosol. Urea amidohydrolase, encoded by PP2844 and PP2843 and PP2845.
- H2O + 4-Guanidinobutanoate <-> 4-Aminobutanoate + Urea in the cytosol. 4-Guanidinobutanoate amidinohydrolase, encoded by PP4523.
- Putrescine + 2-Oxoglutarate -> 4-Aminobutanal + L-Glutamate in the cytosol. Putrescine:2-oxoglutarate aminotransferase, encoded by PP5182.
- H2O + NADP+ + 4-Aminobutanal -> NADPH + 4-Aminobutanoate + 2 H+ in the cytosol. 4-Aminobutyraldehyde:NAD+ oxidoreductase, encoded by PP5278 or PP2589 or PP2680 or PP5258 or PP3463 or PP0545 or PP2694 or PP3357.
- H2O + NAD+ + 4-Aminobutanal -> NADH + 4-Aminobutanoate + 2 H+ in the cytosol. 4-Aminobutanal:NAD+ 1-oxidoreductase, encoded by PP5278 or PP2589 or PP2680 or PP5258 or PP3463 or PP0545 or PP2694 or PP3357.
- 4-Aminobutanal -> 1-pyrroline + H+ + H2O in the cytosol. 4-aminobutanoate cyclization reaction, no gene assigned.
- 2 H2O + 1-pyrroline + NAD+ -> NADH + 4-Aminobutanoate + H+ in the cytosol. 1-pyrroline dehydrogenase, encoded by PP5278 or PP2589 or PP2680 or PP5258 or PP3463 or PP0545 or PP2694 or PP3357.
- S-Adenosylmethioninamine + Putrescine -> H+ + 5'-Methylthioadenosine + Spermidine in the cytosol. S-Adenosylmethioninamine:putrescine 3-aminopropyltransferase, no gene assigned.
- 5'-Methylthioadenosine + H2O -> Adenine + 5-Methylthio-D-ribose in the cytosol. Methylthioadenosine methylthioribohydrolase, encoded by PP3254.
- 5-Methylthio-D-ribose + ATP -> H+ + 5-Methylthio-D-ribose 1-phosphate + ADP in the cytosol. ATP:S5-methyl-5-thio-D-ribose 1-phosphotransferase, no gene assigned.
- 5-Methylthio-D-ribose 1-phosphate <-> 5-Methylthio-5-deoxy-D-ribulose 1-phosphate in the cytosol. 5-Methylthio-5-deoxy-D-ribose-1-phosphate ketol-isomerase, encoded by PP1766.
- 5-Methylthio-5-deoxy-D-ribulose 1-phosphate -> 2,3-diketo5-methylthio-1-phosphopentane + H2O in the cytosol. MDRPD, no gene assigned.
- H2O + 2,3-diketo5-methylthio-1-phosphopentane -> Orthophosphate + 1,2-dihydroxy-3-keto-5-methylthiopentene + 2 H+ in the cytosol. enolase-phosphatase E-1, no gene assigned.
- Oxygen + 1,2-dihydroxy-3-keto-5-methylthiopentene -> Formate + 2-keto-4-methylthiobutyrate in the cytosol. 1,2-dihydroxy-3-keto-5-methylthiopentene dioxygenase (2-keto-4-methylthiobutyrate), encoded by PP1832.
- 2 Formaldehyde + H2O <-> Methanol + Formate + H+ in the cytosol. Formaldehyde:formaldehyde oxidoreductase, no gene assigned.
- Methanol + H2O2 -> Formaldehyde + 2 H2O in the cytosol. Hydorogen-peroxide:hydrogen-peroxide oxidoreductase, encoded by (PP2887) or (PP0115) or (PP0481) or (PP3668) or (PP0235).
- H2O + NAD+ + Formaldehyde -> NADH + Formate + 2 H+ in the cytosol. Formaldehyde:NAD+ oxidoreductase, encoded by PP0328.
- Methanol + PQQ -> Formaldehyde + PQQH2 in the cytosol. Methanol + PQQ >=< PQQH2 + Formaldehyde, encoded by PP2674.
- L-Phenylalanine + 2-keto-4-methylthiobutyrate -> 2-oxo-3-p-tolylpropanate + L-Methionine in the cytosol. 2-keto-4-methylthiobutyrate transamination, encoded by PP1972.
- L-Tyrosine + 2-keto-4-methylthiobutyrate -> 3-(4-hydroxyphenyl)-2-oxopropanoate + L-Methionine in the cytosol. 2-keto-4-methylthiobutyrate transamination, encoded by PP1972.
- L-Glutamine + 2-keto-4-methylthiobutyrate -> 4-carbamoyl-2-oxobutanate + L-Methionine in the cytosol. 2-keto-4-methylthiobutyrate transamination, encoded by PP1972.
- 1,2-dihydroxy-3-keto-5-methylthiopentene + Oxygen -> CO + 3-(Methylthio)propionic acid + Formate in the cytosol. 1,2-dihydroxy-3-keto-5-methylthiopentene dioxygenase (3-methylthiopropionate), encoded by PP1832.
- L-Arginine + tRNA(Arg) + ATP -> Pyrophosphate + AMP + L-Arginyl-tRNA(Arg) in the cytosol. Arginyl-tRNA synthetase, encoded by PP5089.
- 1-(5'-Phosphoribosyl)-5-amino-4-(N-succinocarboxamide)-imidazole <-> 1-(5'-Phosphoribosyl)-5-amino-4-imidazolecarboxamide + Fumarate in the cytosol. 1-(5'-Phosphoribosyl)-5-amino-4-(N-succinocarboxamide)-imidazoleAMP-lyase, encoded by PP4016.
- 1-(5'-Phosphoribosyl)-5-amino-4-imidazolecarboxamide + 10-Formyltetrahydrofolate <-> 1-(5'-Phosphoribosyl)-5-formamido-4-imidazolecarboxamide + Tetrahydrofolate in the cytosol. 10-Formyltetrahydrofolate:5'-phosphoribosyl-5-amino-4-imidazolecarboxamide formyltransferase, encoded by PP4822.
- Tetrahydrofolate + NAD+ + Glycine <-> NADH + CO2 + 5,10-Methylenetetrahydrofolate + NH4+ in the cytosol. glycine synthase, encoded by (PP0986 and PP0988 and PP4187) or (PP5192 and PP5194 and PP4187).
- 5,10-Methylenetetrahydrofolate + H2O + 3-Methyl-2-oxobutanoate -> 2-Dehydropantoate + Tetrahydrofolate in the cytosol. 5,10-Methylenetetrahydrofolate:3-methyl-2-oxobutanoatehydroxymethyltransferase, encoded by PP4699.
- 5'-Phosphoribosylglycinamide + 10-Formyltetrahydrofolate <-> Tetrahydrofolate + 5'-Phosphoribosyl-N-formylglycinamide + H+ in the cytosol. 10-Formyltetrahydrofolate:5'-phosphoribosylglycinamideformyltransferase, encoded by PP1664.
- NADP+ + (R)-Pantoate <-> 2-Dehydropantoate + H+ + NADPH in the cytosol. (R)-Pantoate:NADP+ 2-oxidoreductase, encoded by PP1351 or PP2998 or PP2325.
- 5,10-Methylenetetrahydrofolate + dUMP -> dTMP + Dihydrofolate in the cytosol. 5,10-Methylenetetrahydrofolate:dUMP C-methyltransferase, encoded by PP5141.
- H2O + dTMP -> Orthophosphate + Thymidine in the cytosol. Thymidylate 5'-phosphohydrolase, encoded by (PP1414) or (PP1620) or (PP2531).
- ATP + dTMP <-> dTDP + ADP in the cytosol. ATP:dTMP phosphotransferase, no gene assigned.
- ATP + dTDP <-> dTTP + ADP in the cytosol. ATP:nucleoside-diphosphate phosphatransferase, encoded by PP0849.
- H+ + dTTP + D-Glucose 1-phosphate <-> dTDPglucose + Pyrophosphate in the cytosol. dTTP:alpha-D-glucose-1-phosphate thymidylyltransferase, encoded by PP1783.
- dTDPglucose -> H2O + 4,6-Dideoxy-4-oxo-dTDP-D-glucose in the cytosol. dTDPglucose >=< 4,6-Dideoxy-4-oxo-dTDP-D-glucose + H2O, encoded by PP1785.
- 4,6-Dideoxy-4-oxo-dTDP-D-glucose <-> dTDP-4-dehydro-6-deoxy-L-mannose in the cytosol. 4,6-Dideoxy-4-oxo-dTDP-D-glucose >=<dTDP-4-dehydro-6-deoxy-L-mannose, encoded by (PP0265) or (PP1782).
- NADP+ + dTDP-6-deoxy-L-mannose <-> dTDP-4-dehydro-6-deoxy-L-mannose + H+ + NADPH in the cytosol. dTDP-6-deoxy-L-mannose:NADP+ 4-oxidoreductase, encoded by PP1784.
- 5,10-Methylenetetrahydrofolate + NADH + H+ -> NAD+ + 5-Methyltetrahydrofolate in the cytosol. 5-Methyltetrahydrofolate:NADP+ oxidoreductase, encoded by PP4977.
- 5,10-Methylenetetrahydrofolate + NADP+ <-> H+ + NADPH + 5,10-Methenyltetrahydrofolate in the cytosol. 5,10-Methylenetetrahydrofolate:NADP+ oxidoreductase, encoded by (PP2265) or (PP1945).
- 5'-Phosphoribosylglycinamide + H2O + 5,10-Methenyltetrahydrofolate -> Tetrahydrofolate + H+ + 5'-Phosphoribosyl-N-formylglycinamide in the cytosol. 5'-Phosphoribosylglycinamide + 5,10-Methenyltetrahydrofolate +H2O >=< 5'-Phosphoribosyl-N-formylglycinamide + Tetrahydrofolate, encoded by PP1664.
- H2O + 5,10-Methenyltetrahydrofolate <-> 10-Formyltetrahydrofolate in the cytosol. 5,10-Methenyltetrahydrofolate 5-hydrolase(decyclizing), encoded by PP1945 or PP2265.
- 10-Formyltetrahydrofolate + H2O -> Formate + H+ + Tetrahydrofolate in the cytosol. 10-Formyltetrahydrofolate amidohydrolase, encoded by (PP1943) or (PP0327) or (PP1367).
- 1-(5'-Phosphoribosyl)-5-formamido-4-imidazolecarboxamide -> IMP + H2O in the cytosol. IMP 1,2-hydrolase (decyclizing) (R), encoded by PP4822.
- IMP + H2O -> Inosine + Orthophosphate in the cytosol. Inosine 5'-monophosphate phosphohydrolase, encoded by (PP1414) or (PP1620) or (PP2531).
- H2O + Inosine -> Hypoxanthine + D-Ribose in the cytosol. Inosine ribohydrolase, encoded by PP2460.
- ATP + D-Ribose -> H+ + D-Ribose 5-phosphate + ADP in the cytosol. ribokinase, encoded by PP2458.
- D-Ribose 5-phosphate -> Formate + 3,4-dihydroxy-2-butanone 4-phosphate + H+ in the cytosol. 3,4 Dihydroxy-2-butanone-4-phosphate synthase, encoded by PP0516 or PP3813 or PP0530.
- 3,4-dihydroxy-2-butanone 4-phosphate + 4-(1-D-Ribitylamino)-5-amino-2,6-dihydroxypyrimidine -> 6,7-Dimethyl-8-(1-D-ribityl)lumazine + Orthophosphate + 2 H2O in the cytosol. riboflavin synthase, encoded by PP0517.
- 2 6,7-Dimethyl-8-(1-D-ribityl)lumazine -> Riboflavin + 4-(1-D-Ribitylamino)-5-amino-2,6-dihydroxypyrimidine in the cytosol. 6,7-Dimethyl-8-(1-D-ribityl)lumazine:6,7-dimethyl-8-(1-D-ribityl)lumazine 2,3-butanediyltransferase, encoded by PP0515 or PP2916.
- Riboflavin + ATP -> FMN + ADP + H+ in the cytosol. ATP:riboflavin 5'-phosphotransferase, encoded by PP0602.
- ATP + H+ + FMN -> Pyrophosphate + FAD in the cytosol. ATP:FMN adenylyltransferase, encoded by PP0602.
- D-Ribose 5-phosphate <-> D-Ribulose 5-phosphate in the cytosol. D-Ribose-5-phosphate ketol-isomerase, encoded by PP5150.
- D-Ribulose 5-phosphate <-> D-Xylulose 5-phosphate in the cytosol. D-Ribulose-5-phosphate 3-epimerase, encoded by PP0415.
- D-Fructose 6-phosphate + D-Glyceraldehyde 3-phosphate <-> D-Erythrose 4-phosphate + D-Xylulose 5-phosphate in the cytosol. Sedoheptulose-7-phosphate:D-glyceraldehyde-3-phosphateglycolaldehyde transferase, encoded by PP4965.
- Sedoheptulose 7-phosphate + D-Glyceraldehyde 3-phosphate <-> D-Ribose 5-phosphate + D-Xylulose 5-phosphate in the cytosol. Sedoheptulose-7-phosphate:D-glyceraldehyde-3-phosphateglycolaldehyde transferase, encoded by PP4965.
- 4 H+ + Dihydroxyacetone phosphate + D-Erythrose 4-phosphate -> Sedoheptulose 1,7-bisphosphate in the cytosol. Sedoheptulose 1,7-bisphosphate D-glyceraldehyde-3-phosphate-lyase (R), encoded by PP4960.
- H2O + NAD+ + D-Erythrose 4-phosphate <-> NADH + 4-Phospho-D-erythronate + 2 H+ in the cytosol. D-Erythrose 4-phosphate + NAD+ + H2O >=< 4-Phospho-D-erythronate +NADH + H+, encoded by PP4964.
- 4-Phospho-D-erythronate + NAD+ <-> H+ + NADH + 2-Oxo-3-hydroxy-4-phosphobutanoate in the cytosol. 4-Phospho-D-erythronate + NAD+ >=<2-Oxo-3-hydroxy-4-phosphobutanoate + NADH, encoded by PP2117.
- Sedoheptulose 7-phosphate + D-Glyceraldehyde 3-phosphate <-> D-Erythrose 4-phosphate + D-Fructose 6-phosphate in the cytosol. Sedoheptulose-7-phosphate:D-glyceraldehyde-3-phosphateglyceronetransferase, encoded by PP2168.